bin_37_operams (gzampieri/coco_paper): Glycolysis / Gluconeogenesis
Organism: an organism or community that the file does not name
17 reactions and 23 genes.
The model file names no subsystems; reactions are grouped by the subsystem or pathway that their identifiers have in BiGG, VMH, KEGG or MetaCyc, so a group may be only a fragment of its pathway.

1. Alcohol dehydrogenase (ethanol, NADP) (ALCD2y), EC 1.1.1.1, 1.1.1.184, 1.1.1.2
   Ethanol + NADP+ ⇌ Acetaldehyde + H+ + NADPH  (cytosol)
   Genes: bin_37_operams__7_60

2. Enolase (ENO), EC 4.2.1.11
   D-Glycerate 2-phosphate ⇌ H2O + Phosphoenolpyruvate  (cytosol)
   Genes: bin_37_operams__2_114

3. Pyruvate kinase (PYK), EC 2.7.1.40
   ADP + H+ + Phosphoenolpyruvate → ATP + Pyruvate  (cytosol)
   Genes: bin_37_operams__2_417

4. Pyruvate dehydrogenase (PDH), EC 2.3.1.12
   CoA + NAD+ + Pyruvate → Acetyl-CoA + CO2 + NADH  (cytosol)
   Genes: bin_37_operams__3_364

5. Phosphoenolpyruvate synthase (PPS), EC 2.7.9.2
   ATP + H2O + Pyruvate → AMP + 2 H+ + Phosphoenolpyruvate + Phosphate  (cytosol)
   Genes: bin_37_operams__4_85

6. Glycogen phosphorylase (GLCP)
   Glycogen + Phosphate → D-Glucose 1-phosphate  (cytosol)
   Genes: bin_37_operams__10_7 or bin_37_operams__2_62 or bin_37_operams__7_48

7. Phosphoglycerate mutase (PGM), EC 5.4.2.12
   D-Glycerate 2-phosphate ⇌ 3-Phospho-D-glycerate  (cytosol)
   Genes: bin_37_operams__1_264 or bin_37_operams__4_310 or bin_37_operams__6_50 or bin_37_operams__7_64

8. Phosphoglycerate kinase (PGK), EC 2.7.2.3
   3-Phospho-D-glycerate + ATP ⇌ 3-Phospho-D-glyceroyl phosphate + ADP  (cytosol)
   Genes: bin_37_operams__3_130

9. Acylphosphatase (ACYP), EC 3.6.1.7
   3-Phospho-D-glyceroyl phosphate + H2O → 3-Phospho-D-glycerate + H+ + Phosphate  (cytosol)
   Genes: bin_37_operams__7_63

10. Glyceraldehyde-3-phosphate dehydrogenase (GAPD), EC 1.2.1.59
   Glyceraldehyde 3-phosphate + NAD+ + Phosphate ⇌ 3-Phospho-D-glyceroyl phosphate + H+ + NADH  (cytosol)
   Genes: bin_37_operams__7_67

11. Fructose-bisphosphate aldolase (FBA), EC 4.1.2.13
   D-Fructose 1,6-bisphosphate ⇌ Dihydroxyacetone phosphate + Glyceraldehyde 3-phosphate  (cytosol)
   Genes: bin_37_operams__2_243 or bin_37_operams__2_418

12. Triose-phosphate isomerase (TPI), EC 5.3.1.1
   Dihydroxyacetone phosphate ⇌ Glyceraldehyde 3-phosphate  (cytosol)
   Genes: bin_37_operams__5_12

13. Fructose-bisphosphatase (FBP), EC 3.1.3.11
   D-Fructose 1,6-bisphosphate + H2O → D-Fructose 6-phosphate + Phosphate  (cytosol)
   Genes: bin_37_operams__3_59

14. PFK  adp (PFK_adp), EC 2.7.1.146
   ADP + D-Fructose 6-phosphate → AMP + D-Fructose 1,6-bisphosphate + H+  (cytosol)
   Genes: bin_37_operams__3_116

15. Glucose-6-phosphate isomerase (PGI), EC 5.3.1.9
   D-Glucose 6-phosphate ⇌ D-Fructose 6-phosphate  (cytosol)
   Genes: bin_37_operams__1_493

16. Glucose-6-phosphate phosphatase (G6PP), EC 3.1.3.9
   D-Glucose 6-phosphate + H2O → D-Glucose + Phosphate  (cytosol)
   Genes: bin_37_operams__3_100

17. GK  adp (GK_adp), EC 2.7.1.147
   ADP + D-Glucose → AMP + D-Glucose 6-phosphate + H+  (cytosol)
   Genes: bin_37_operams__3_115

Genes: bin_37_operams__7_63, bin_37_operams__7_60, bin_37_operams__2_114, bin_37_operams__2_243, bin_37_operams__2_418, bin_37_operams__3_59, bin_37_operams__3_100, bin_37_operams__7_67, bin_37_operams__3_115, bin_37_operams__10_7, bin_37_operams__2_62, bin_37_operams__7_48, bin_37_operams__3_364, bin_37_operams__3_116, bin_37_operams__1_493, bin_37_operams__3_130, bin_37_operams__1_264, bin_37_operams__4_310, bin_37_operams__6_50, bin_37_operams__7_64, bin_37_operams__4_85, bin_37_operams__2_417, bin_37_operams__5_12